# Glycine, serine and threonine metabolism - Mesorhizobium sp. 131-2-1
KEGG pathway mesx00260
Organism: Mesorhizobium sp. 131-2-1
Projected from a reference pathway through KEGG orthologs, so not all of it need apply to this organism.
Only part of this genome's gene assignments is listed here.
Class: Metabolism > Amino acid metabolism

Cysteine biosynthesis, homocysteine + serine => cysteine (module M00338, complete in this genome)
1) L-Serine + L-Homocysteine => L-Cystathionine. L-Serine + L-Homocysteine <=> L-Cystathionine + H2O (R01290, EC 4.2.1.22). Catalysed by cystathionine beta-synthase: MesoLj131a_07910.
2) L-Cystathionine <=> L-Cysteine. L-Cystathionine + H2O <=> L-Cysteine + Ammonia + 2-Oxobutanoate (R01001, EC 4.4.1.1). Catalysed by cystathionine gamma-lyase: MesoLj131a_07900, MesoLj131a_26280.

Threonine biosynthesis, aspartate => homoserine => threonine (module M00018, partly present)
1) L-Aspartate => 4-Phospho-L-aspartate. ATP + L-Aspartate <=> ADP + 4-Phospho-L-aspartate (R00480, EC 2.7.2.4). Catalysed by aspartate kinase: MesoLj131a_15760.
2) 4-Phospho-L-aspartate => L-Aspartate 4-semialdehyde. L-Aspartate 4-semialdehyde + Orthophosphate + NADP+ <=> 4-Phospho-L-aspartate + NADPH + H+ (R02291, EC 1.2.1.11). Catalysed by aspartate-semialdehyde dehydrogenase: asd (MesoLj131a_08890).
3) L-Aspartate 4-semialdehyde <=> L-Homoserine. Reaction R01773 or R01775.
4) L-Homoserine => O-Phospho-L-homoserine. ATP + L-Homoserine <=> ADP + O-Phospho-L-homoserine (R01771, EC 2.7.1.39). Catalysed by homoserine kinase type II: thrB_1 (MesoLj131a_50720).
5) O-Phospho-L-homoserine => L-Threonine. Reaction R01466.

Further reactions
  Choline => Betaine aldehyde. Choline + Acceptor <=> Betaine aldehyde + Reduced acceptor (R01025, EC 1.1.99.1). Catalysed by choline dehydrogenase: betA (MesoLj131a_49550).
  [Protein]-S8-aminomethyldihydrolipoyllysine + Tetrahydrofolate <=> Dihydrolipoylprotein + 5,10-Methylenetetrahydrofolate + Ammonia (R04125, EC 2.1.2.10). Catalysed by glycine cleavage system T protein (aminomethyltransferase): MesoLj131a_31600.
  Glycine <=> L-2-Amino-3-oxobutanoic acid. Acetyl-CoA + Glycine <=> CoA + L-2-Amino-3-oxobutanoic acid (R00371, EC 2.3.1.29). Catalysed by glycine C-acetyltransferase: kbl_1 (MesoLj131a_40680).
  Glycine <=> Glyoxylate. Glycine + 2-Oxoglutarate <=> Glyoxylate + L-Glutamate (R00372, EC 2.6.1.44). Catalysed by alanine-glyoxylate transaminase / serine-glyoxylate transaminase / serine-pyruvate transaminase: MesoLj131a_28080.
  L-Serine <=> Hydroxypyruvate. L-Serine + Pyruvate <=> Hydroxypyruvate + L-Alanine (R00585, EC 2.6.1.51). Catalysed by alanine-glyoxylate transaminase / serine-glyoxylate transaminase / serine-pyruvate transaminase: MesoLj131a_28080.
  L-Serine <=> Glycine. L-Serine + Glyoxylate <=> Hydroxypyruvate + Glycine (R00588, EC 2.6.1.45). Catalysed by alanine-glyoxylate transaminase / serine-glyoxylate transaminase / serine-pyruvate transaminase: MesoLj131a_28080.
  L-Serine => L-Cysteine. L-Serine + Hydrogen sulfide <=> L-Cysteine + H2O (R00891, EC 4.2.1.22). Catalysed by cystathionine beta-synthase: MesoLj131a_07910.
  2-Phospho-D-glycerate <=> 3-Phospho-D-glycerate (R01518, EC 5.4.2.11). Catalysed by 2,3-bisphosphoglycerate-dependent phosphoglycerate mutase: gpmA (MesoLj131a_07770).

Modules complete in this genome
  Cysteine biosynthesis, homocysteine + serine => cysteine (M00338)
